One subsystem of HepG2_ecModel_protConstrained (SysBioChalmers/EnzymeConstrained_humanModels), a genome-scale metabolic model of an organism or community that the file does not name: 15144 reactions and 1271 genes (part 27 of 68).
The model file names no subsystems; reactions are grouped by the subsystem or pathway that their identifiers have in BiGG, VMH, KEGG or MetaCyc, so a group may be only a fragment of its pathway.

reaction | equation | compartment | EC | gene rule | PMID
(No1) | 2.68998e-08 prot_P35610 [extracellular] + pmet_HMR_3633 [endoplasmic reticulum] → cholesterol-ester-7-hexa [endoplasmic reticulum] + CoA [endoplasmic reticulum] | several | - | - | -
(No2) | 2.68998e-08 prot_O75908 [extracellular] + pmet_HMR_3633 [endoplasmic reticulum] → cholesterol-ester-7-hexa [endoplasmic reticulum] + CoA [endoplasmic reticulum] | several | - | - | -
(No1) | 2.68998e-08 prot_P35610 [extracellular] + pmet_HMR_3634 [endoplasmic reticulum] → cholesterol-ester-palmn [endoplasmic reticulum] + CoA [endoplasmic reticulum] | several | - | - | -
(No2) | 2.68998e-08 prot_O75908 [extracellular] + pmet_HMR_3634 [endoplasmic reticulum] → cholesterol-ester-palmn [endoplasmic reticulum] + CoA [endoplasmic reticulum] | several | - | - | -
(No1) | 2.68998e-08 prot_P35610 [extracellular] + pmet_HMR_3635 [endoplasmic reticulum] → cholesterol-ester-hepta [endoplasmic reticulum] + CoA [endoplasmic reticulum] | several | - | - | -
(No2) | 2.68998e-08 prot_O75908 [extracellular] + pmet_HMR_3635 [endoplasmic reticulum] → cholesterol-ester-hepta [endoplasmic reticulum] + CoA [endoplasmic reticulum] | several | - | - | -
(No1) | 2.68998e-08 prot_P35610 [extracellular] + pmet_HMR_3636 [endoplasmic reticulum] → cholesterol-ester-10-hepta [endoplasmic reticulum] + CoA [endoplasmic reticulum] | several | - | - | -
(No2) | 2.68998e-08 prot_O75908 [extracellular] + pmet_HMR_3636 [endoplasmic reticulum] → cholesterol-ester-10-hepta [endoplasmic reticulum] + CoA [endoplasmic reticulum] | several | - | - | -
(No1) | 2.68998e-08 prot_P35610 [extracellular] + pmet_HMR_3637 [endoplasmic reticulum] → cholesterol-ester-9-heptade [endoplasmic reticulum] + CoA [endoplasmic reticulum] | several | - | - | -
(No2) | 2.68998e-08 prot_O75908 [extracellular] + pmet_HMR_3637 [endoplasmic reticulum] → cholesterol-ester-9-heptade [endoplasmic reticulum] + CoA [endoplasmic reticulum] | several | - | - | -
(No1) | 2.68998e-08 prot_P35610 [extracellular] + pmet_HMR_3638 [endoplasmic reticulum] → cholesterol-ester-stea [endoplasmic reticulum] + CoA [endoplasmic reticulum] | several | - | - | -
(No2) | 2.68998e-08 prot_O75908 [extracellular] + pmet_HMR_3638 [endoplasmic reticulum] → cholesterol-ester-stea [endoplasmic reticulum] + CoA [endoplasmic reticulum] | several | - | - | -
(No1) | 2.68998e-08 prot_P35610 [extracellular] + pmet_HMR_3639 [endoplasmic reticulum] → cholesterol-ester-13-octade [endoplasmic reticulum] + CoA [endoplasmic reticulum] | several | - | - | -
(No2) | 2.68998e-08 prot_O75908 [extracellular] + pmet_HMR_3639 [endoplasmic reticulum] → cholesterol-ester-13-octade [endoplasmic reticulum] + CoA [endoplasmic reticulum] | several | - | - | -
(No1) | 2.68998e-08 prot_P35610 [extracellular] + pmet_HMR_3640 [endoplasmic reticulum] → cholesterol-ester-cis-vac [endoplasmic reticulum] + CoA [endoplasmic reticulum] | several | - | - | -
(No2) | 2.68998e-08 prot_O75908 [extracellular] + pmet_HMR_3640 [endoplasmic reticulum] → cholesterol-ester-cis-vac [endoplasmic reticulum] + CoA [endoplasmic reticulum] | several | - | - | -
(No1) | 2.68998e-08 prot_P35610 [extracellular] + pmet_HMR_3641 [endoplasmic reticulum] → cholesterol-ester-ol [endoplasmic reticulum] + CoA [endoplasmic reticulum] | several | - | - | -
(No2) | 2.68998e-08 prot_O75908 [extracellular] + pmet_HMR_3641 [endoplasmic reticulum] → cholesterol-ester-ol [endoplasmic reticulum] + CoA [endoplasmic reticulum] | several | - | - | -
(No1) | 2.68998e-08 prot_P35610 [extracellular] + pmet_HMR_3642 [endoplasmic reticulum] → cholesterol-ester-9-octa [endoplasmic reticulum] + CoA [endoplasmic reticulum] | several | - | - | -
(No2) | 2.68998e-08 prot_O75908 [extracellular] + pmet_HMR_3642 [endoplasmic reticulum] → cholesterol-ester-9-octa [endoplasmic reticulum] + CoA [endoplasmic reticulum] | several | - | - | -
(No1) | 2.68998e-08 prot_P35610 [extracellular] + pmet_HMR_3643 [endoplasmic reticulum] → cholesterol-ester-7-octade [endoplasmic reticulum] + CoA [endoplasmic reticulum] | several | - | - | -
(No2) | 2.68998e-08 prot_O75908 [extracellular] + pmet_HMR_3643 [endoplasmic reticulum] → cholesterol-ester-7-octade [endoplasmic reticulum] + CoA [endoplasmic reticulum] | several | - | - | -
(No1) | 2.68998e-08 prot_P35610 [extracellular] + pmet_HMR_3644 [endoplasmic reticulum] → cholesterol-ester-6,9-octa [endoplasmic reticulum] + CoA [endoplasmic reticulum] | several | - | - | -
(No2) | 2.68998e-08 prot_O75908 [extracellular] + pmet_HMR_3644 [endoplasmic reticulum] → cholesterol-ester-6,9-octa [endoplasmic reticulum] + CoA [endoplasmic reticulum] | several | - | - | -
(No1) | 2.68998e-08 prot_P35610 [extracellular] + pmet_HMR_3645 [endoplasmic reticulum] → cholesterol-ester-nanode [endoplasmic reticulum] + CoA [endoplasmic reticulum] | several | - | - | -
(No2) | 2.68998e-08 prot_O75908 [extracellular] + pmet_HMR_3645 [endoplasmic reticulum] → cholesterol-ester-nanode [endoplasmic reticulum] + CoA [endoplasmic reticulum] | several | - | - | -
(No1) | 2.68998e-08 prot_P35610 [extracellular] + pmet_HMR_3646 [endoplasmic reticulum] → cholesterol-ester-eico [endoplasmic reticulum] + CoA [endoplasmic reticulum] | several | - | - | -
(No2) | 2.68998e-08 prot_O75908 [extracellular] + pmet_HMR_3646 [endoplasmic reticulum] → cholesterol-ester-eico [endoplasmic reticulum] + CoA [endoplasmic reticulum] | several | - | - | -
(No1) | 2.68998e-08 prot_P35610 [extracellular] + pmet_HMR_3647 [endoplasmic reticulum] → cholesterol-ester-13-eicose [endoplasmic reticulum] + CoA [endoplasmic reticulum] | several | - | - | -
(No2) | 2.68998e-08 prot_O75908 [extracellular] + pmet_HMR_3647 [endoplasmic reticulum] → cholesterol-ester-13-eicose [endoplasmic reticulum] + CoA [endoplasmic reticulum] | several | - | - | -
(No1) | 2.68998e-08 prot_P35610 [extracellular] + pmet_HMR_3648 [endoplasmic reticulum] → cholesterol-ester-11-eico [endoplasmic reticulum] + CoA [endoplasmic reticulum] | several | - | - | -
(No2) | 2.68998e-08 prot_O75908 [extracellular] + pmet_HMR_3648 [endoplasmic reticulum] → cholesterol-ester-11-eico [endoplasmic reticulum] + CoA [endoplasmic reticulum] | several | - | - | -
(No1) | 2.68998e-08 prot_P35610 [extracellular] + pmet_HMR_3649 [endoplasmic reticulum] → cholesterol-ester-9-eicose [endoplasmic reticulum] + CoA [endoplasmic reticulum] | several | - | - | -
(No2) | 2.68998e-08 prot_O75908 [extracellular] + pmet_HMR_3649 [endoplasmic reticulum] → cholesterol-ester-9-eicose [endoplasmic reticulum] + CoA [endoplasmic reticulum] | several | - | - | -
(No1) | 2.68998e-08 prot_P35610 [extracellular] + pmet_HMR_3650 [endoplasmic reticulum] → cholesterol-ester-8,11-eico [endoplasmic reticulum] + CoA [endoplasmic reticulum] | several | - | - | -
(No2) | 2.68998e-08 prot_O75908 [extracellular] + pmet_HMR_3650 [endoplasmic reticulum] → cholesterol-ester-8,11-eico [endoplasmic reticulum] + CoA [endoplasmic reticulum] | several | - | - | -
(No1) | 2.68998e-08 prot_P35610 [extracellular] + pmet_HMR_3651 [endoplasmic reticulum] → cholesterol-ester-5,8,11-eico [endoplasmic reticulum] + CoA [endoplasmic reticulum] | several | - | - | -
(No2) | 2.68998e-08 prot_O75908 [extracellular] + pmet_HMR_3651 [endoplasmic reticulum] → cholesterol-ester-5,8,11-eico [endoplasmic reticulum] + CoA [endoplasmic reticulum] | several | - | - | -
(No1) | 2.68998e-08 prot_P35610 [extracellular] + pmet_HMR_3652 [endoplasmic reticulum] → cholesterol-ester-heneico [endoplasmic reticulum] + CoA [endoplasmic reticulum] | several | - | - | -
(No2) | 2.68998e-08 prot_O75908 [extracellular] + pmet_HMR_3652 [endoplasmic reticulum] → cholesterol-ester-heneico [endoplasmic reticulum] + CoA [endoplasmic reticulum] | several | - | - | -
(No1) | 2.68998e-08 prot_P35610 [extracellular] + pmet_HMR_3653 [endoplasmic reticulum] → cholesterol-ester-docosa [endoplasmic reticulum] + CoA [endoplasmic reticulum] | several | - | - | -
(No2) | 2.68998e-08 prot_O75908 [extracellular] + pmet_HMR_3653 [endoplasmic reticulum] → cholesterol-ester-docosa [endoplasmic reticulum] + CoA [endoplasmic reticulum] | several | - | - | -
(No1) | 2.68998e-08 prot_P35610 [extracellular] + pmet_HMR_3654 [endoplasmic reticulum] → cholesterol-ester-13-docose [endoplasmic reticulum] + CoA [endoplasmic reticulum] | several | - | - | -
(No2) | 2.68998e-08 prot_O75908 [extracellular] + pmet_HMR_3654 [endoplasmic reticulum] → cholesterol-ester-13-docose [endoplasmic reticulum] + CoA [endoplasmic reticulum] | several | - | - | -
(No1) | 2.68998e-08 prot_P35610 [extracellular] + pmet_HMR_3655 [endoplasmic reticulum] → cholesterol-ester-11-docose [endoplasmic reticulum] + CoA [endoplasmic reticulum] | several | - | - | -
(No2) | 2.68998e-08 prot_O75908 [extracellular] + pmet_HMR_3655 [endoplasmic reticulum] → cholesterol-ester-11-docose [endoplasmic reticulum] + CoA [endoplasmic reticulum] | several | - | - | -
(No1) | 2.68998e-08 prot_P35610 [extracellular] + pmet_HMR_3656 [endoplasmic reticulum] → cholesterol-ester-trico [endoplasmic reticulum] + CoA [endoplasmic reticulum] | several | - | - | -
(No2) | 2.68998e-08 prot_O75908 [extracellular] + pmet_HMR_3656 [endoplasmic reticulum] → cholesterol-ester-trico [endoplasmic reticulum] + CoA [endoplasmic reticulum] | several | - | - | -
(No1) | 2.68998e-08 prot_P35610 [extracellular] + pmet_HMR_3657 [endoplasmic reticulum] → cholesterol-ester-tetraco [endoplasmic reticulum] + CoA [endoplasmic reticulum] | several | - | - | -
(No2) | 2.68998e-08 prot_O75908 [extracellular] + pmet_HMR_3657 [endoplasmic reticulum] → cholesterol-ester-tetraco [endoplasmic reticulum] + CoA [endoplasmic reticulum] | several | - | - | -
(No1) | 2.68998e-08 prot_P35610 [extracellular] + pmet_HMR_3658 [endoplasmic reticulum] → cholesterol-ester-15-tetra [endoplasmic reticulum] + CoA [endoplasmic reticulum] | several | - | - | -
(No2) | 2.68998e-08 prot_O75908 [extracellular] + pmet_HMR_3658 [endoplasmic reticulum] → cholesterol-ester-15-tetra [endoplasmic reticulum] + CoA [endoplasmic reticulum] | several | - | - | -
(No1) | 2.68998e-08 prot_P35610 [extracellular] + pmet_HMR_3659 [endoplasmic reticulum] → cholesterol-ester-hexacosa [endoplasmic reticulum] + CoA [endoplasmic reticulum] | several | - | - | -
(No2) | 2.68998e-08 prot_O75908 [extracellular] + pmet_HMR_3659 [endoplasmic reticulum] → cholesterol-ester-hexacosa [endoplasmic reticulum] + CoA [endoplasmic reticulum] | several | - | - | -
(No1) | 2.68998e-08 prot_P35610 [extracellular] + pmet_HMR_3660 [endoplasmic reticulum] → cholesterol-ester-hexecose [endoplasmic reticulum] + CoA [endoplasmic reticulum] | several | - | - | -
(No2) | 2.68998e-08 prot_O75908 [extracellular] + pmet_HMR_3660 [endoplasmic reticulum] → cholesterol-ester-hexecose [endoplasmic reticulum] + CoA [endoplasmic reticulum] | several | - | - | -
(No1) | 2.68998e-08 prot_P35610 [extracellular] + pmet_HMR_3661 [endoplasmic reticulum] → cholesterol-ester-linolen [endoplasmic reticulum] + CoA [endoplasmic reticulum] | several | - | - | -
(No2) | 2.68998e-08 prot_O75908 [extracellular] + pmet_HMR_3661 [endoplasmic reticulum] → cholesterol-ester-linolen [endoplasmic reticulum] + CoA [endoplasmic reticulum] | several | - | - | -
(No1) | 2.68998e-08 prot_P35610 [extracellular] + pmet_HMR_3662 [endoplasmic reticulum] → cholesterol-ester-6,9,12,15-octa [endoplasmic reticulum] + CoA [endoplasmic reticulum] | several | - | - | -
(No2) | 2.68998e-08 prot_O75908 [extracellular] + pmet_HMR_3662 [endoplasmic reticulum] → cholesterol-ester-6,9,12,15-octa [endoplasmic reticulum] + CoA [endoplasmic reticulum] | several | - | - | -
(No1) | 2.68998e-08 prot_P35610 [extracellular] + pmet_HMR_3663 [endoplasmic reticulum] → cholesterol-ester-8,11,14,17-eico [endoplasmic reticulum] + CoA [endoplasmic reticulum] | several | - | - | -
(No2) | 2.68998e-08 prot_O75908 [extracellular] + pmet_HMR_3663 [endoplasmic reticulum] → cholesterol-ester-8,11,14,17-eico [endoplasmic reticulum] + CoA [endoplasmic reticulum] | several | - | - | -
(No1) | 2.68998e-08 prot_P35610 [extracellular] + pmet_HMR_3664 [endoplasmic reticulum] → cholesterol-ester-5,8,11,14,17-eico [endoplasmic reticulum] + CoA [endoplasmic reticulum] | several | - | - | -
(No2) | 2.68998e-08 prot_O75908 [extracellular] + pmet_HMR_3664 [endoplasmic reticulum] → cholesterol-ester-5,8,11,14,17-eico [endoplasmic reticulum] + CoA [endoplasmic reticulum] | several | - | - | -
(No1) | 2.68998e-08 prot_P35610 [extracellular] + pmet_HMR_3665 [endoplasmic reticulum] → cholesterol-ester-7,10,13,16,19-docosa [endoplasmic reticulum] + CoA [endoplasmic reticulum] | several | - | - | -
(No2) | 2.68998e-08 prot_O75908 [extracellular] + pmet_HMR_3665 [endoplasmic reticulum] → cholesterol-ester-7,10,13,16,19-docosa [endoplasmic reticulum] + CoA [endoplasmic reticulum] | several | - | - | -
(No1) | 2.68998e-08 prot_P35610 [extracellular] + pmet_HMR_3666 [endoplasmic reticulum] → cholesterol-ester-9,12,15,18,21-tetra [endoplasmic reticulum] + CoA [endoplasmic reticulum] | several | - | - | -
(No2) | 2.68998e-08 prot_O75908 [extracellular] + pmet_HMR_3666 [endoplasmic reticulum] → cholesterol-ester-9,12,15,18,21-tetra [endoplasmic reticulum] + CoA [endoplasmic reticulum] | several | - | - | -
(No1) | 2.68998e-08 prot_P35610 [extracellular] + pmet_HMR_3667 [endoplasmic reticulum] → cholesterol-ester-6,9,12,15,18,21-tetra [endoplasmic reticulum] + CoA [endoplasmic reticulum] | several | - | - | -
(No2) | 2.68998e-08 prot_O75908 [extracellular] + pmet_HMR_3667 [endoplasmic reticulum] → cholesterol-ester-6,9,12,15,18,21-tetra [endoplasmic reticulum] + CoA [endoplasmic reticulum] | several | - | - | -
(No1) | 2.68998e-08 prot_P35610 [extracellular] + pmet_HMR_3668 [endoplasmic reticulum] → cholesterol-ester-4,7,10,13,16,19-doco [endoplasmic reticulum] + CoA [endoplasmic reticulum] | several | - | - | -
(No2) | 2.68998e-08 prot_O75908 [extracellular] + pmet_HMR_3668 [endoplasmic reticulum] → cholesterol-ester-4,7,10,13,16,19-doco [endoplasmic reticulum] + CoA [endoplasmic reticulum] | several | - | - | -
(No1) | 2.68998e-08 prot_P35610 [extracellular] + pmet_HMR_3669 [endoplasmic reticulum] → cholesterol-ester-11,14,17-eico [endoplasmic reticulum] + CoA [endoplasmic reticulum] | several | - | - | -
(No2) | 2.68998e-08 prot_O75908 [extracellular] + pmet_HMR_3669 [endoplasmic reticulum] → cholesterol-ester-11,14,17-eico [endoplasmic reticulum] + CoA [endoplasmic reticulum] | several | - | - | -
(No1) | 2.68998e-08 prot_P35610 [extracellular] + pmet_HMR_3670 [endoplasmic reticulum] → cholesterol-ester-13,16,19-doco [endoplasmic reticulum] + CoA [endoplasmic reticulum] | several | - | - | -
(No2) | 2.68998e-08 prot_O75908 [extracellular] + pmet_HMR_3670 [endoplasmic reticulum] → cholesterol-ester-13,16,19-doco [endoplasmic reticulum] + CoA [endoplasmic reticulum] | several | - | - | -
(No1) | 2.68998e-08 prot_P35610 [extracellular] + pmet_HMR_3671 [endoplasmic reticulum] → cholesterol-ester-10,13,16,19-docosa [endoplasmic reticulum] + CoA [endoplasmic reticulum] | several | - | - | -
(No2) | 2.68998e-08 prot_O75908 [extracellular] + pmet_HMR_3671 [endoplasmic reticulum] → cholesterol-ester-10,13,16,19-docosa [endoplasmic reticulum] + CoA [endoplasmic reticulum] | several | - | - | -
(No1) | 2.68998e-08 prot_P35610 [extracellular] + pmet_HMR_3672 [endoplasmic reticulum] → cholesterol-ester-12,15,18,21-tetracosa [endoplasmic reticulum] + CoA [endoplasmic reticulum] | several | - | - | -
(No2) | 2.68998e-08 prot_O75908 [extracellular] + pmet_HMR_3672 [endoplasmic reticulum] → cholesterol-ester-12,15,18,21-tetracosa [endoplasmic reticulum] + CoA [endoplasmic reticulum] | several | - | - | -
(No1) | 2.68998e-08 prot_P35610 [extracellular] + pmet_HMR_3673 [endoplasmic reticulum] → cholesterol-ester-lin [endoplasmic reticulum] + CoA [endoplasmic reticulum] | several | - | - | -
(No2) | 2.68998e-08 prot_O75908 [extracellular] + pmet_HMR_3673 [endoplasmic reticulum] → cholesterol-ester-lin [endoplasmic reticulum] + CoA [endoplasmic reticulum] | several | - | - | -
(No1) | 2.68998e-08 prot_P35610 [extracellular] + pmet_HMR_3674 [endoplasmic reticulum] → cholesterol-ester-gamma-lin [endoplasmic reticulum] + CoA [endoplasmic reticulum] | several | - | - | -
(No2) | 2.68998e-08 prot_O75908 [extracellular] + pmet_HMR_3674 [endoplasmic reticulum] → cholesterol-ester-gamma-lin [endoplasmic reticulum] + CoA [endoplasmic reticulum] | several | - | - | -
(No1) | 2.68998e-08 prot_P35610 [extracellular] + pmet_HMR_3675 [endoplasmic reticulum] → cholesterol-ester-dihomo-gamma [endoplasmic reticulum] + CoA [endoplasmic reticulum] | several | - | - | -
(No2) | 2.68998e-08 prot_O75908 [extracellular] + pmet_HMR_3675 [endoplasmic reticulum] → cholesterol-ester-dihomo-gamma [endoplasmic reticulum] + CoA [endoplasmic reticulum] | several | - | - | -
(No1) | 2.68998e-08 prot_P35610 [extracellular] + pmet_HMR_3676 [endoplasmic reticulum] → cholesterol-ester-arach [endoplasmic reticulum] + CoA [endoplasmic reticulum] | several | - | - | -
(No2) | 2.68998e-08 prot_O75908 [extracellular] + pmet_HMR_3676 [endoplasmic reticulum] → cholesterol-ester-arach [endoplasmic reticulum] + CoA [endoplasmic reticulum] | several | - | - | -
(No1) | 2.68998e-08 prot_P35610 [extracellular] + pmet_HMR_3677 [endoplasmic reticulum] → cholesterol-ester-7,10,13,16-docosa [endoplasmic reticulum] + CoA [endoplasmic reticulum] | several | - | - | -
(No2) | 2.68998e-08 prot_O75908 [extracellular] + pmet_HMR_3677 [endoplasmic reticulum] → cholesterol-ester-7,10,13,16-docosa [endoplasmic reticulum] + CoA [endoplasmic reticulum] | several | - | - | -
(No1) | 2.68998e-08 prot_P35610 [extracellular] + pmet_HMR_3678 [endoplasmic reticulum] → cholesterol-ester-9,12,15,18-tetraco [endoplasmic reticulum] + CoA [endoplasmic reticulum] | several | - | - | -
(No2) | 2.68998e-08 prot_O75908 [extracellular] + pmet_HMR_3678 [endoplasmic reticulum] → cholesterol-ester-9,12,15,18-tetraco [endoplasmic reticulum] + CoA [endoplasmic reticulum] | several | - | - | -
(No1) | 2.68998e-08 prot_P35610 [extracellular] + pmet_HMR_3679 [endoplasmic reticulum] → cholesterol-ester-6,9,12,15,18-tetraco [endoplasmic reticulum] + CoA [endoplasmic reticulum] | several | - | - | -
(No2) | 2.68998e-08 prot_O75908 [extracellular] + pmet_HMR_3679 [endoplasmic reticulum] → cholesterol-ester-6,9,12,15,18-tetraco [endoplasmic reticulum] + CoA [endoplasmic reticulum] | several | - | - | -
(No1) | 2.68998e-08 prot_P35610 [extracellular] + pmet_HMR_3680 [endoplasmic reticulum] → cholesterol-ester-4,7,10,13,16-docosa [endoplasmic reticulum] + CoA [endoplasmic reticulum] | several | - | - | -
(No2) | 2.68998e-08 prot_O75908 [extracellular] + pmet_HMR_3680 [endoplasmic reticulum] → cholesterol-ester-4,7,10,13,16-docosa [endoplasmic reticulum] + CoA [endoplasmic reticulum] | several | - | - | -
(No1) | 2.68998e-08 prot_P35610 [extracellular] + pmet_HMR_3681 [endoplasmic reticulum] → cholesterol-ester-11,14-eicosa [endoplasmic reticulum] + CoA [endoplasmic reticulum] | several | - | - | -
(No2) | 2.68998e-08 prot_O75908 [extracellular] + pmet_HMR_3681 [endoplasmic reticulum] → cholesterol-ester-11,14-eicosa [endoplasmic reticulum] + CoA [endoplasmic reticulum] | several | - | - | -
(No1) | 2.68998e-08 prot_P35610 [extracellular] + pmet_HMR_3682 [endoplasmic reticulum] → cholesterol-ester-13,16-docosa [endoplasmic reticulum] + CoA [endoplasmic reticulum] | several | - | - | -
(No2) | 2.68998e-08 prot_O75908 [extracellular] + pmet_HMR_3682 [endoplasmic reticulum] → cholesterol-ester-13,16-docosa [endoplasmic reticulum] + CoA [endoplasmic reticulum] | several | - | - | -
(No1) | 2.68998e-08 prot_P35610 [extracellular] + pmet_HMR_3683 [endoplasmic reticulum] → cholesterol-ester-10,13,16-docosa [endoplasmic reticulum] + CoA [endoplasmic reticulum] | several | - | - | -
(No2) | 2.68998e-08 prot_O75908 [extracellular] + pmet_HMR_3683 [endoplasmic reticulum] → cholesterol-ester-10,13,16-docosa [endoplasmic reticulum] + CoA [endoplasmic reticulum] | several | - | - | -
(No1) | 6.70216e-07 prot_P38571 [extracellular] + pmet_HMR_3684 [endoplasmic reticulum] → cholesterol [endoplasmic reticulum] + lauric acid [endoplasmic reticulum] | several | - | - | -
(No1) | cholesterol [endoplasmic reticulum] + H+ [endoplasmic reticulum] + NADPH [endoplasmic reticulum] + O2 [endoplasmic reticulum] + 0.0347222 prot_P22680 [extracellular] → 7alpha-hydroxycholesterol [endoplasmic reticulum] + H2O [endoplasmic reticulum] + NADP+ [endoplasmic reticulum] | several | - | CYP7A1 | -
(No1) | 7alpha-hydroxycholesterol [endoplasmic reticulum] + NAD+ [endoplasmic reticulum] + 0.0015753 prot_Q9H2F3 [extracellular] → 7alpha-hydroxycholest-4-en-3-one [endoplasmic reticulum] + H+ [endoplasmic reticulum] + NADH [endoplasmic reticulum] | several | - | HSD3B7 | -
(No1) | 7alpha-hydroxycholest-4-en-3-one [endoplasmic reticulum] + H+ [endoplasmic reticulum] + NADH [endoplasmic reticulum] + O2 [endoplasmic reticulum] + 0.000614915 prot_Q9UNU6 [extracellular] → 7alpha,12alpha-dihydroxycholest-4-en-3-one [endoplasmic reticulum] + H2O [endoplasmic reticulum] + NAD+ [endoplasmic reticulum] | several | - | CYP8B1 | -
(No1) | 7alpha-hydroxycholesterol [endoplasmic reticulum] + NADP+ [endoplasmic reticulum] + 0.0015753 prot_Q9H2F3 [extracellular] → 7alpha-hydroxycholest-4-en-3-one [endoplasmic reticulum] + H+ [endoplasmic reticulum] + NADPH [endoplasmic reticulum] | several | - | HSD3B7 | -
(No1) | 6.70216e-07 prot_P38571 [extracellular] + pmet_HMR_3685 [endoplasmic reticulum] → cholesterol [endoplasmic reticulum] + tridecylic acid [endoplasmic reticulum] | several | - | - | -
(No1) | 6.70216e-07 prot_P38571 [extracellular] + pmet_HMR_3686 [endoplasmic reticulum] → cholesterol [endoplasmic reticulum] + myristic acid [endoplasmic reticulum] | several | - | - | -
(No1) | 6.70216e-07 prot_P38571 [extracellular] + pmet_HMR_3687 [endoplasmic reticulum] → (9E)-tetradecenoic acid [endoplasmic reticulum] + cholesterol [endoplasmic reticulum] | several | - | - | -
(No1) | 6.70216e-07 prot_P38571 [extracellular] + pmet_HMR_3688 [endoplasmic reticulum] → (7Z)-tetradecenoic acid [endoplasmic reticulum] + cholesterol [endoplasmic reticulum] | several | - | - | -
(No1) | 6.70216e-07 prot_P38571 [extracellular] + pmet_HMR_3689 [endoplasmic reticulum] → cholesterol [endoplasmic reticulum] + physeteric acid [endoplasmic reticulum] | several | - | - | -
(No1) | 6.70216e-07 prot_P38571 [extracellular] + pmet_HMR_3690 [endoplasmic reticulum] → cholesterol [endoplasmic reticulum] + pentadecylic acid [endoplasmic reticulum] | several | - | - | -
(No1) | 6.70216e-07 prot_P38571 [extracellular] + pmet_HMR_3691 [endoplasmic reticulum] → cholesterol [endoplasmic reticulum] + palmitate [endoplasmic reticulum] | several | - | - | -
(No1) | 6.70216e-07 prot_P38571 [extracellular] + pmet_HMR_3692 [endoplasmic reticulum] → 7-palmitoleic acid [endoplasmic reticulum] + cholesterol [endoplasmic reticulum] | several | - | - | -
(No1) | 6.70216e-07 prot_P38571 [extracellular] + pmet_HMR_3693 [endoplasmic reticulum] → cholesterol [endoplasmic reticulum] + palmitolate [endoplasmic reticulum] | several | - | - | -
(No1) | 6.70216e-07 prot_P38571 [extracellular] + pmet_HMR_3694 [endoplasmic reticulum] → cholesterol [endoplasmic reticulum] + margaric acid [endoplasmic reticulum] | several | - | - | -
(No1) | 6.70216e-07 prot_P38571 [extracellular] + pmet_HMR_3695 [endoplasmic reticulum] → (10Z)-heptadecenoic acid [endoplasmic reticulum] + cholesterol [endoplasmic reticulum] | several | - | - | -
(No1) | 6.70216e-07 prot_P38571 [extracellular] + pmet_HMR_3696 [endoplasmic reticulum] → 9-heptadecylenic acid [endoplasmic reticulum] + cholesterol [endoplasmic reticulum] | several | - | - | -
(No1) | 6.70216e-07 prot_P38571 [extracellular] + pmet_HMR_3697 [endoplasmic reticulum] → cholesterol [endoplasmic reticulum] + stearate [endoplasmic reticulum] | several | - | - | -
(No1) | 6.70216e-07 prot_P38571 [extracellular] + pmet_HMR_3698 [endoplasmic reticulum] → (13Z)-octadecenoic acid [endoplasmic reticulum] + cholesterol [endoplasmic reticulum] | several | - | - | -
(No1) | 6.70216e-07 prot_P38571 [extracellular] + pmet_HMR_3699 [endoplasmic reticulum] → cholesterol [endoplasmic reticulum] + cis-vaccenic acid [endoplasmic reticulum] | several | - | - | -
(No1) | 6.70216e-07 prot_P38571 [extracellular] + pmet_HMR_3700 [endoplasmic reticulum] → cholesterol [endoplasmic reticulum] + oleate [endoplasmic reticulum] | several | - | - | -
(No1) | 6.70216e-07 prot_P38571 [extracellular] + pmet_HMR_3701 [endoplasmic reticulum] → cholesterol [endoplasmic reticulum] + elaidate [endoplasmic reticulum] | several | - | - | -
(No1) | 6.70216e-07 prot_P38571 [extracellular] + pmet_HMR_3703 [endoplasmic reticulum] → (6Z,9Z)-octadecadienoic acid [endoplasmic reticulum] + cholesterol [endoplasmic reticulum] | several | - | - | -
(No1) | 6.70216e-07 prot_P38571 [extracellular] + pmet_HMR_3704 [endoplasmic reticulum] → cholesterol [endoplasmic reticulum] + nonadecylic acid [endoplasmic reticulum] | several | - | - | -
(No1) | 6.70216e-07 prot_P38571 [extracellular] + pmet_HMR_3705 [endoplasmic reticulum] → cholesterol [endoplasmic reticulum] + eicosanoate [endoplasmic reticulum] | several | - | - | -
(No1) | 6.70216e-07 prot_P38571 [extracellular] + pmet_HMR_3706 [endoplasmic reticulum] → (13Z)-eicosenoic acid [endoplasmic reticulum] + cholesterol [endoplasmic reticulum] | several | - | - | -
(No1) | 6.70216e-07 prot_P38571 [extracellular] + pmet_HMR_3707 [endoplasmic reticulum] → cholesterol [endoplasmic reticulum] + cis-gondoic acid [endoplasmic reticulum] | several | - | - | -
(No1) | 6.70216e-07 prot_P38571 [extracellular] + pmet_HMR_3708 [endoplasmic reticulum] → 9-eicosenoic acid [endoplasmic reticulum] + cholesterol [endoplasmic reticulum] | several | - | - | -
(No1) | 6.70216e-07 prot_P38571 [extracellular] + pmet_HMR_3709 [endoplasmic reticulum] → 8,11-eicosadienoic acid [endoplasmic reticulum] + cholesterol [endoplasmic reticulum] | several | - | - | -
(No1) | 6.70216e-07 prot_P38571 [extracellular] + pmet_HMR_3710 [endoplasmic reticulum] → cholesterol [endoplasmic reticulum] + mead acid [endoplasmic reticulum] | several | - | - | -
(No1) | 6.70216e-07 prot_P38571 [extracellular] + pmet_HMR_3711 [endoplasmic reticulum] → cholesterol [endoplasmic reticulum] + henicosanoic acid [endoplasmic reticulum] | several | - | - | -
(No1) | 6.70216e-07 prot_P38571 [extracellular] + pmet_HMR_3712 [endoplasmic reticulum] → behenic acid [endoplasmic reticulum] + cholesterol [endoplasmic reticulum] | several | - | - | -
(No1) | 6.70216e-07 prot_P38571 [extracellular] + pmet_HMR_3713 [endoplasmic reticulum] → cholesterol [endoplasmic reticulum] + cis-erucic acid [endoplasmic reticulum] | several | - | - | -
(No1) | 6.70216e-07 prot_P38571 [extracellular] + pmet_HMR_3714 [endoplasmic reticulum] → cholesterol [endoplasmic reticulum] + cis-cetoleic acid [endoplasmic reticulum] | several | - | - | -
(No1) | 6.70216e-07 prot_P38571 [extracellular] + pmet_HMR_3715 [endoplasmic reticulum] → cholesterol [endoplasmic reticulum] + tricosanoic acid [endoplasmic reticulum] | several | - | - | -
(No1) | 6.70216e-07 prot_P38571 [extracellular] + pmet_HMR_3716 [endoplasmic reticulum] → cholesterol [endoplasmic reticulum] + lignocerate [endoplasmic reticulum] | several | - | - | -
(No1) | 6.70216e-07 prot_P38571 [extracellular] + pmet_HMR_3717 [endoplasmic reticulum] → cholesterol [endoplasmic reticulum] + nervonic acid [endoplasmic reticulum] | several | - | - | -
(No1) | 6.70216e-07 prot_P38571 [extracellular] + pmet_HMR_3718 [endoplasmic reticulum] → cerotic acid [endoplasmic reticulum] + cholesterol [endoplasmic reticulum] | several | - | - | -
(No1) | 6.70216e-07 prot_P38571 [extracellular] + pmet_HMR_3719 [endoplasmic reticulum] → cholesterol [endoplasmic reticulum] + ximenic acid [endoplasmic reticulum] | several | - | - | -
(No1) | 6.70216e-07 prot_P38571 [extracellular] + pmet_HMR_3720 [endoplasmic reticulum] → cholesterol [endoplasmic reticulum] + linolenate [endoplasmic reticulum] | several | - | - | -
(No1) | 6.70216e-07 prot_P38571 [extracellular] + pmet_HMR_3721 [endoplasmic reticulum] → cholesterol [endoplasmic reticulum] + stearidonic acid [endoplasmic reticulum] | several | - | - | -
(No1) | 6.70216e-07 prot_P38571 [extracellular] + pmet_HMR_3722 [endoplasmic reticulum] → cholesterol [endoplasmic reticulum] + omega-3-arachidonic acid [endoplasmic reticulum] | several | - | - | -
(No1) | 6.70216e-07 prot_P38571 [extracellular] + pmet_HMR_3723 [endoplasmic reticulum] → cholesterol [endoplasmic reticulum] + EPA [endoplasmic reticulum] | several | - | - | -
(No1) | 6.70216e-07 prot_P38571 [extracellular] + pmet_HMR_3724 [endoplasmic reticulum] → cholesterol [endoplasmic reticulum] + DPA [endoplasmic reticulum] | several | - | - | -
(No1) | 6.70216e-07 prot_P38571 [extracellular] + pmet_HMR_3725 [endoplasmic reticulum] → (9Z,12Z,15Z,18Z,21Z)-TPA [endoplasmic reticulum] + cholesterol [endoplasmic reticulum] | several | - | - | -
(No1) | 6.70216e-07 prot_P38571 [extracellular] + pmet_HMR_3726 [endoplasmic reticulum] → (6Z,9Z,12Z,15Z,18Z,21Z)-THA [endoplasmic reticulum] + cholesterol [endoplasmic reticulum] | several | - | - | -
(No1) | 6.70216e-07 prot_P38571 [extracellular] + pmet_HMR_3727 [endoplasmic reticulum] → cholesterol [endoplasmic reticulum] + DHA [endoplasmic reticulum] | several | - | - | -
(No1) | 6.70216e-07 prot_P38571 [extracellular] + pmet_HMR_3728 [endoplasmic reticulum] → (11Z,14Z,17Z)-eicosatrienoic acid [endoplasmic reticulum] + cholesterol [endoplasmic reticulum] | several | - | - | -
(No1) | 6.70216e-07 prot_P38571 [extracellular] + pmet_HMR_3729 [endoplasmic reticulum] → 13,16,19-docosatrienoic acid [endoplasmic reticulum] + cholesterol [endoplasmic reticulum] | several | - | - | -
(No1) | 6.70216e-07 prot_P38571 [extracellular] + pmet_HMR_3732 [endoplasmic reticulum] → cholesterol [endoplasmic reticulum] + linoleate [endoplasmic reticulum] | several | - | - | -
(No1) | 6.70216e-07 prot_P38571 [extracellular] + pmet_HMR_3733 [endoplasmic reticulum] → cholesterol [endoplasmic reticulum] + gamma-linolenate [endoplasmic reticulum] | several | - | - | -
(No1) | 6.70216e-07 prot_P38571 [extracellular] + pmet_HMR_3734 [endoplasmic reticulum] → cholesterol [endoplasmic reticulum] + dihomo-gamma-linolenate [endoplasmic reticulum] | several | - | - | -
(No1) | 6.70216e-07 prot_P38571 [extracellular] + pmet_HMR_3735 [endoplasmic reticulum] → arachidonate [endoplasmic reticulum] + cholesterol [endoplasmic reticulum] | several | - | - | -
(No1) | 6.70216e-07 prot_P38571 [extracellular] + pmet_HMR_3736 [endoplasmic reticulum] → adrenic acid [endoplasmic reticulum] + cholesterol [endoplasmic reticulum] | several | - | - | -
(No1) | 6.70216e-07 prot_P38571 [extracellular] + pmet_HMR_3737 [endoplasmic reticulum] → (9Z,12Z,15Z,18Z)-TTA [endoplasmic reticulum] + cholesterol [endoplasmic reticulum] | several | - | - | -
(No1) | 6.70216e-07 prot_P38571 [extracellular] + pmet_HMR_3738 [endoplasmic reticulum] → (6Z,9Z,12Z,15Z,18Z)-TPA [endoplasmic reticulum] + cholesterol [endoplasmic reticulum] | several | - | - | -
(No1) | 6.70216e-07 prot_P38571 [extracellular] + pmet_HMR_3739 [endoplasmic reticulum] → (4Z,7Z,10Z,13Z,16Z)-DPA [endoplasmic reticulum] + cholesterol [endoplasmic reticulum] | several | - | - | -
(No1) | 6.70216e-07 prot_P38571 [extracellular] + pmet_HMR_3740 [endoplasmic reticulum] → (11Z,14Z)-eicosadienoic acid [endoplasmic reticulum] + cholesterol [endoplasmic reticulum] | several | - | - | -
(No1) | 6.70216e-07 prot_P38571 [extracellular] + pmet_HMR_3741 [endoplasmic reticulum] → (13Z,16Z)-docosadienoic acid [endoplasmic reticulum] + cholesterol [endoplasmic reticulum] | several | - | - | -
(No2) | pmet_HMR_0716 [cytosol] + 3.04664e-05 prot_Q13510 [extracellular] → fatty acid-LD-SM pool [cytosol] + phytosphingosine [cytosol] | several | - | - | -
(No4) | pmet_HMR_0716 [cytosol] + 3.04664e-05 prot_Q9NR71 [extracellular] → fatty acid-LD-SM pool [cytosol] + phytosphingosine [cytosol] | several | - | - | -
(No1) | pmet_HMR_0738 [cytosol] + 0.000241546 prot_O15269 [extracellular] → 3-dehydrosphinganine [cytosol] + CO2 [cytosol] + CoA [cytosol] | several | - | - | -
(No1) | 3-dehydrosphinganine [cytosol] + H+ [cytosol] + NADPH [cytosol] + 0.000259605 prot_Q06136 [extracellular] → NADP+ [cytosol] + sphinganine [cytosol] | several | - | KDSR | -
(No2) | pmet_HMR_0738 [cytosol] + 0.000241546 prot_O15270 [extracellular] → 3-dehydrosphinganine [cytosol] + CO2 [cytosol] + CoA [cytosol] | several | - | - | -
(No3) | pmet_HMR_0738 [cytosol] + 0.000241546 prot_Q9NUV7 [extracellular] → 3-dehydrosphinganine [cytosol] + CO2 [cytosol] + CoA [cytosol] | several | - | - | -
(No5) | pmet_HMR_0746 [cytosol] + 7.84683e-07 prot_O14495 [extracellular] → Pi [cytosol] + sphinganine [cytosol] | several | - | - | -
(No1) | pmet_HMR_0750 [cytosol] + 0.00469219 prot_Q9HA82 [extracellular] → CoA [cytosol] + dihydroceramide pool [cytosol] | several | - | - | -
(No1) | dihydroceramide pool [cytosol] + H+ [cytosol] + NADPH [cytosol] + O2 [cytosol] + 9.61058e-06 prot_Q6QHC5 [extracellular] → H2O [cytosol] + NADP+ [cytosol] + phytoceramide pool [cytosol] | several | - | DEGS2 | -
(No1) | dihydroceramide pool [cytosol] + H+ [cytosol] + NADPH [cytosol] + O2 [cytosol] + 0.000793651 prot_O15121 [extracellular] → ceramide pool [cytosol] + 2 H2O [cytosol] + NADP+ [cytosol] | several | - | DEGS1 | -
(No1) | ATP [cytosol] + ceramide pool [cytosol] + 0.000292193 prot_Q8TCT0 [extracellular] → ADP [cytosol] + ceramide-1P pool [cytosol] | several | - | CERK | -
(No1) | dihydroceramide pool [cytosol] + NADP+ [cytosol] + 0.000793651 prot_O15121 [extracellular] → ceramide pool [cytosol] + H+ [cytosol] + NADPH [cytosol] | several | - | DEGS1 | -
(No1) | dihydroceramide pool [cytosol] + FAD [cytosol] + 0.000793651 prot_O15121 [extracellular] → ceramide pool [cytosol] + FADH2 [cytosol] | several | - | DEGS1 | -
(No3) | pmet_HMR_0750 [cytosol] + 0.00469219 prot_Q96G23 [extracellular] → CoA [cytosol] + dihydroceramide pool [cytosol] | several | - | - | -
(No5) | pmet_HMR_0750 [cytosol] + 0.00469219 prot_P27544 [extracellular] → CoA [cytosol] + dihydroceramide pool [cytosol] | several | - | - | -
(No2) | 3.04664e-05 prot_Q13510 [extracellular] + pmet_HMR_0753 [cytosol] → fatty acid-LD-SM pool [cytosol] + sphinganine [cytosol] | several | - | - | -
(No4) | 3.04664e-05 prot_Q9NR71 [extracellular] + pmet_HMR_0753 [cytosol] → fatty acid-LD-SM pool [cytosol] + sphinganine [cytosol] | several | - | - | -
(No1) | 0.00469219 prot_Q9HA82 [extracellular] + pmet_HMR_0758 [cytosol] → acyl-CoA-LD-SM pool [cytosol] + sphingosine [cytosol] | several | - | - | -
(No3) | 0.00469219 prot_Q96G23 [extracellular] + pmet_HMR_0758 [cytosol] → acyl-CoA-LD-SM pool [cytosol] + sphingosine [cytosol] | several | - | - | -
(No5) | 0.00469219 prot_P27544 [extracellular] + pmet_HMR_0758 [cytosol] → acyl-CoA-LD-SM pool [cytosol] + sphingosine [cytosol] | several | - | - | -
(No1) | pmet_HMR_0762 [cytosol] + 7.93651e-06 prot_Q9HCG7 [extracellular] → ceramide pool [cytosol] + glucose [cytosol] | several | - | - | -
(No1) | pmet_HMR_0765 [endoplasmic reticulum] + 5.46162e-08 prot_Q68CQ7 [extracellular] → LacCer pool [endoplasmic reticulum] + UDP [endoplasmic reticulum] | several | - | - | -
(No2) | pmet_HMR_0765 [endoplasmic reticulum] + 5.46162e-08 prot_Q9UBV7 [extracellular] → LacCer pool [endoplasmic reticulum] + UDP [endoplasmic reticulum] | several | - | - | -
(No3) | pmet_HMR_0765 [endoplasmic reticulum] + 5.46162e-08 prot_Q9NUD9 [extracellular] → LacCer pool [endoplasmic reticulum] + UDP [endoplasmic reticulum] | several | - | - | -
(No6) | 5.46162e-08 prot_P15291 [extracellular] + pmet_HMR_0765 [endoplasmic reticulum] → LacCer pool [endoplasmic reticulum] + UDP [endoplasmic reticulum] | several | - | - | -
(No7) | pmet_HMR_0765 [endoplasmic reticulum] + 5.46162e-08 prot_Q9NYU1 [extracellular] → LacCer pool [endoplasmic reticulum] + UDP [endoplasmic reticulum] | several | - | - | -
(No11) | pmet_HMR_0765 [endoplasmic reticulum] + 7.71605e-05 prot_O60513 [extracellular] → LacCer pool [endoplasmic reticulum] + UDP [endoplasmic reticulum] | several | - | - | -
(No12) | 0.0241721 prot_P46977 [extracellular] + pmet_HMR_0765 [endoplasmic reticulum] → LacCer pool [endoplasmic reticulum] + UDP [endoplasmic reticulum] | several | - | - | -
(No13) | pmet_HMR_0765 [endoplasmic reticulum] + 5.46162e-08 prot_Q9NYU2 [extracellular] → LacCer pool [endoplasmic reticulum] + UDP [endoplasmic reticulum] | several | - | - | -
(No20) | pmet_HMR_0765 [endoplasmic reticulum] + 0.00765228 prot_Q8NBL1 [extracellular] → LacCer pool [endoplasmic reticulum] + UDP [endoplasmic reticulum] | several | - | - | -
(No21) | 0.0241721 prot_Q8TCJ2 [extracellular] + pmet_HMR_0765 [endoplasmic reticulum] → LacCer pool [endoplasmic reticulum] + UDP [endoplasmic reticulum] | several | - | - | -
(No27) | pmet_HMR_0765 [endoplasmic reticulum] + 5.46162e-08 prot_Q6Y288 [extracellular] → LacCer pool [endoplasmic reticulum] + UDP [endoplasmic reticulum] | several | - | - | -
(No7) | 7.84683e-07 prot_O14495 [extracellular] + pmet_HMR_0767 [cytosol] → ceramide pool [cytosol] + Pi [cytosol] | several | - | - | -
(No5) | 7.84683e-07 prot_O14495 [extracellular] + pmet_HMR_0775 [cytosol] → Pi [cytosol] + sphingosine [cytosol] | several | - | - | -
(No2) | pmet_HMR_0795 [cytosol] + 6.19302e-07 prot_Q9NXE4 [extracellular] → ceramide pool [cytosol] + phosphocholine [cytosol] | several | - | - | -
(No1) | 8.68056e-06 prot_Q11201 [extracellular] + pmet_HMR_8155 [Golgi apparatus] → CMP [Golgi apparatus] + sialyl-galactosylgloboside [Golgi apparatus] | several | - | - | -
(No1) | 8.68056e-06 prot_Q11201 [extracellular] + pmet_HMR_8167 [Golgi apparatus] → CMP [Golgi apparatus] + GM1b [Golgi apparatus] | several | - | - | -
(No1) | 8.68056e-06 prot_Q11201 [extracellular] + pmet_HMR_8188 [Golgi apparatus] → CMP [Golgi apparatus] + GD1a [Golgi apparatus] | several | - | - | -

Subsystem: Transport